UDP-N-acetyl-D-glucosamine biosynthesis I in Pseudomonas putida KT2440
Subsystem of RA10 (SystemsBioinformatics/pub-data), a genome-scale metabolic model of Pseudomonas putida KT2440. It holds 5 reactions and 5 genes.

reaction | equation | compartment | EC | gene rule | PMID
PGLUCISOM-RXN: phosphoglucose isomerase;glucose-6-phosphate isomerase;Glucose-6-phosphate isomerase;glucose 6-phosphate isomerase;phosphohexose isomerase | D-glucose-6-phosphate <-> beta-D-fructofuranose 6-phosphate | system | 5.3.1.9 | PP_1808 or PP_4701 | -
L-GLN-FRUCT-6-P-AMINOTRANS-RXN: L-glutaminemdashD-fructose-6-phosphate aminotransferase;glutamine:fructose-6-phosphate amidotransferase;D-glucosamine-6-phosphate synthase;glucosamine:fructose-6-phosphate aminotransferase;glucosamine-fructose-6-phosphate aminotransferase | beta-D-fructofuranose 6-phosphate + L-glutamine <-> D-Glucosamine phosphate + L-glutamate | system | 2.6.1.16 | PP_5409 | -
5.4.2.10-RXN: phosphoglucosamine mutase | D-Glucosamine phosphate <-> D-glucosamine 1-phosphate | system | 5.4.2.10 | PP_4716 | -
2.3.1.157-RXN: glucosamine-1-phosphate acetyltransferase | acetyl-CoA + D-glucosamine 1-phosphate -> CoA + N-acetyl-alpha-D-glucosamine 1-phosphate + H+ | system | 2.3.1.157 | PP_5411 | -
NAG1P-URIDYLTRANS-RXN: UDP-N-acetylglucosamine pyrophosphorylase;N-acetylglucosamine-1-phosphate uridyltransferase;N-acetylglucosamine-1-phosphate uridylyltransferase | N-acetyl-alpha-D-glucosamine 1-phosphate + H+ + UTP -> diphosphate + UDP-N-acetyl-alpha-D-glucosamine | system | 2.7.7.23 | PP_5411 | -

Genes: PP_5411, PP_1808, PP_4701, PP_5409, PP_4716